L-arginine degradation IV (arginine decarboxylase/agmatine deiminase pathway) in an organism or community that the file does not name
Subsystem of GCF_000154205.1_ASM15420v1_genomic (zimmmermann-kogadeeva-group/GEMsembler), a genome-scale metabolic model of an organism or community that the file does not name. It holds 3 reactions and 3 genes.

- H+ + L-Arginine → CO2 + Agmatine in the cytosol. L-arginine carboxy-lyase (agmatine-forming) (EC 4.1.1.19), encoded by NZ_DS362239.1_32525_30639.
- H2O + Agmatine → NH3 + N-Carbamoylputrescine in the cytosol. Agmatine iminohydrolase (EC 3.5.3.12), encoded by NZ_DS362243.1_236448_237413.
- 2 H+ + H2O + N-Carbamoylputrescine → CO2 + NH3 + Putrescine in the cytosol. N-Carbamoylputrescine amidohydrolase (EC 3.5.1.53), encoded by NZ_DS362243.1_237502_238374.